Becker2005 - Genome-scale metabolic network of Staphylococcus aureus (iSB619) (openCONTRABASS/CONTRABASS): Cysteine Metabolism
Organism: Staphylococcus aureus subsp. aureus N315
7 reactions and 6 genes.
The model file names no subsystems; reactions are grouped by the subsystem or pathway that their identifiers have in BiGG, VMH, KEGG or MetaCyc, so a group may be only a fragment of its pathway.

- ATP + GTP + H2O + Sulfate -> Adenosine 5'-phosphosulfate + GDP + Phosphate + Diphosphate in the cytosol. Sulfate adenyltransferase (EC 2.7.7.4), encoded by SA0506.
- Adenosine 5'-phosphosulfate + ATP -> ADP + H+ + 3'-Phosphoadenylyl sulfate in the cytosol. adenylyl-sulfate kinase (EC 2.7.1.25), encoded by SA2456.
- 3'-Phosphoadenylyl sulfate + Reduced thioredoxin -> 2 H+ + Adenosine 3',5'-bisphosphate + Sulfite + Oxidized thioredoxin in the cytosol. phosphoadenylyl-sulfate reductase (thioredoxin) (EC 1.8.4.8), no gene assigned.
- H2O + Adenosine 3',5'-bisphosphate -> AMP + Phosphate in the cytosol. 3',5'-bisphosphate nucleotidase (EC 3.1.3.7, 3.1.3.97), no gene assigned.
- 3 H2O + Hydrogen sulfide + 3 NADP+ <-> 5 H+ + 3 NADPH + Sulfite in the cytosol. sulfite reductase (NADPH2) (EC 1.8.1.2), encoded by SA2413.
- Acetyl-CoA + L-Serine <-> O-Acetyl-L-serine + CoA in the cytosol. serine O-acetyltransferase (EC 2.3.1.30), encoded by SA0487.
- O-Acetyl-L-serine + Hydrogen sulfide -> Acetate + L-Cysteine + H+ in the cytosol. cysteine synthase (EC 2.5.1.47, 2.5.1.65), encoded by SA0471 or SA0418.

Genes: SA2456, SA0471, SA0418, SA0506, SA0487, SA2413